ecHuman-GEM-integrated (HanhanXioyoge/ECOMAP): Transport (part 5 of 37)
Organism: Homo sapiens
7881 reactions and 648 genes.
The model file names no subsystems; reactions are grouped by the subsystem or pathway that their identifiers have in BiGG, VMH, KEGG or MetaCyc, so a group may be only a fragment of its pathway.

reaction | equation | compartment | EC | gene rule | PMID
MAR01525: Bicarbonate Transport (HCl/ (Hcl/NaHCO3 Antiport) | chloride [cytosol] + H+ [cytosol] + HCO3- [extracellular] + Na+ [extracellular] -> chloride [extracellular] + H+ [extracellular] + HCO3- [cytosol] + Na+ [cytosol] | several | - | SLC4A8 or SLC4A10 | -
MAR00126: Chloride Transport via Hydroxide Antiport (2:1) | 2 chloride [extracellular] + H2O [cytosol] -> 2 chloride [cytosol] + H2O [extracellular] | several | 2.7.3.2 | SLC26A6 | -
MAR05990_EXP_1 | chloride [cytosol] + K+ [cytosol] -> chloride [extracellular] + K+ [extracellular] | several | - | SLC12A7 | -
MAR01525_REV: Bicarbonate Transport (HCl/ (Hcl/NaHCO3 Antiport) (reversible) | chloride [extracellular] + H+ [extracellular] + HCO3- [cytosol] + Na+ [cytosol] -> chloride [cytosol] + H+ [cytosol] + HCO3- [extracellular] + Na+ [extracellular] | several | - | SLC4A8 or SLC4A10 | -
MAR05990_EXP_2 | chloride [cytosol] + K+ [cytosol] -> chloride [extracellular] + K+ [extracellular] | several | - | SLC12A4 | -
MAR02388: Neurotransmitter:Sodium Symporter (Nss) Tcdb:2.A.22.3.3 | chloride [extracellular] + Na+ [extracellular] + taurine [extracellular] -> chloride [cytosol] + Na+ [cytosol] + taurine [cytosol] | several | 2.3.1.86 | SLC6A6 | -
MAR05990_EXP_3 | chloride [cytosol] + K+ [cytosol] -> chloride [extracellular] + K+ [extracellular] | several | - | SLC12A5 | -
MAR04956_EXP_1 | 2 chloride [extracellular] + K+ [extracellular] + Na+ [extracellular] -> 2 chloride [cytosol] + K+ [cytosol] + Na+ [cytosol] | several | - | SLC12A2 | -
MAR05990_EXP_4 | chloride [cytosol] + K+ [cytosol] -> chloride [extracellular] + K+ [extracellular] | several | - | SLC12A6 | -
MAR04956_EXP_2 | 2 chloride [extracellular] + K+ [extracellular] + Na+ [extracellular] -> 2 chloride [cytosol] + K+ [cytosol] + Na+ [cytosol] | several | - | SLC12A1 | -
MAR09459_REV: Transport of 3-Ureidopropionate (reversible) | 3-ureidopropionate [cytosol] + chloride [cytosol] + 2 Na+ [cytosol] -> 3-ureidopropionate [extracellular] + chloride [extracellular] + 2 Na+ [extracellular] | several | - | - | -
MAR09459: Transport of 3-Ureidopropionate | 3-ureidopropionate [extracellular] + chloride [extracellular] + 2 Na+ [extracellular] -> 3-ureidopropionate [cytosol] + chloride [cytosol] + 2 Na+ [cytosol] | several | - | - | -
MAR09526_REV: Transport of 3-Ureidopropionate (reversible) | 3-ureidopropionate [cytosol] + H+ [cytosol] -> 3-ureidopropionate [extracellular] + H+ [extracellular] | several | - | - | -
MAR09526: Transport of 3-Ureidopropionate | 3-ureidopropionate [extracellular] + H+ [extracellular] -> 3-ureidopropionate [cytosol] + H+ [cytosol] | several | - | - | -
MAR09533: Transport of 3-Ureidopropionate | 3-ureidopropionate [extracellular] <-> 3-ureidopropionate [cytosol] | several | - | - | -
MAR09873_REV: Betaine Transport by Bgt (reversible) | betaine [cytosol] + chloride [cytosol] + Na+ [cytosol] -> betaine [extracellular] + chloride [extracellular] + Na+ [extracellular] | several | - | SLC6A12 | -
MAR08889 | betaine [extracellular] + 2 Na+ [extracellular] -> betaine [cytosol] + 2 Na+ [cytosol] | several | - | SLC6A12 | -
MAR08890 | betaine [cytosol] <-> betaine [mitochondria] | several | - | - | -
MAR09603 | betaine [extracellular] + 2 chloride [extracellular] + 3 Na+ [extracellular] -> betaine [cytosol] + 2 chloride [cytosol] + 3 Na+ [cytosol] | several | - | SLC6A12 | -
MAR09886_REV: GABA Transport by Bgt (reversible) | 4-aminobutyrate [cytosol] + chloride [cytosol] + Na+ [cytosol] -> 4-aminobutyrate [extracellular] + chloride [extracellular] + Na+ [extracellular] | several | - | SLC6A12 | -
MAR04691_EXP_1 | 4-aminobutyrate [extracellular] + 2 Na+ [extracellular] -> 4-aminobutyrate [cytosol] + 2 Na+ [cytosol] | several | - | SLC6A13 | -
MAR01314: GABA Secretion via Secretory Vesicle (ATP Driven) | 4-aminobutyrate [cytosol] + ATP [cytosol] + H2O [cytosol] -> 4-aminobutyrate [extracellular] + ADP [cytosol] + H+ [cytosol] + Pi [cytosol] | several | - | SLC32A1 | -
MAR04691_EXP_2 | 4-aminobutyrate [extracellular] + 2 Na+ [extracellular] -> 4-aminobutyrate [cytosol] + 2 Na+ [cytosol] | several | - | SLC6A12 | -
MAR04692 | 4-aminobutyrate [cytosol] <-> 4-aminobutyrate [mitochondria] | several | - | - | -
MAR07738 | 3 4-aminobutyrate [cytosol] + ATP [cytosol] + H2O [cytosol] -> 3 4-aminobutyrate [extracellular] + ADP [cytosol] + H+ [cytosol] + Pi [cytosol] | several | - | SLC32A1 | -
MAR04691_EXP_3 | 4-aminobutyrate [extracellular] + 2 Na+ [extracellular] -> 4-aminobutyrate [cytosol] + 2 Na+ [cytosol] | several | - | SLC6A11 | -
MAR04691_EXP_4 | 4-aminobutyrate [extracellular] + 2 Na+ [extracellular] -> 4-aminobutyrate [cytosol] + 2 Na+ [cytosol] | several | - | SLC6A1 | -
MAR08354 | 4-aminobutyrate [extracellular] + H+ [extracellular] -> 4-aminobutyrate [cytosol] + H+ [cytosol] | several | - | SLC36A1 | -
MAR09604 | 4-aminobutyrate [extracellular] + 2 chloride [extracellular] + 3 Na+ [extracellular] -> 4-aminobutyrate [cytosol] + 2 chloride [cytosol] + 3 Na+ [cytosol] | several | - | SLC6A12 | -
MAR10361_REV: Malonate Transport, Antiport with Chloride (reversible) | chloride [cytosol] + malonate [extracellular] -> chloride [extracellular] + malonate [cytosol] | several | - | - | -
MAR05454 | chloride [extracellular] + 2 Na+ [extracellular] + taurine [extracellular] -> chloride [cytosol] + 2 Na+ [cytosol] + taurine [cytosol] | several | - | SLC6A6 | -
MAR10379_REV: Transport of L-Cysteate, Taurine Transport System (reversible) | chloride [cytosol] + L-cysteate [cytosol] + 2 Na+ [cytosol] -> chloride [extracellular] + L-cysteate [extracellular] + 2 Na+ [extracellular] | several | - | - | -
MAR05455_EXP_1 | chloride [extracellular] + glycine [extracellular] + 2 Na+ [extracellular] -> chloride [cytosol] + glycine [cytosol] + 2 Na+ [cytosol] | several | - | SLC6A9 | -
MAR11450: 2-Methylbutyrylglycine Transport, Extracellular | 2-methylbutyrylglycine [cytosol] + chloride [cytosol] + 3 Na+ [cytosol] -> 2-methylbutyrylglycine [extracellular] + chloride [extracellular] + 3 Na+ [extracellular] | several | - | SLC6A5 | -
MAR11450_REV: 2-Methylbutyrylglycine Transport, Extracellular (reversible) | 2-methylbutyrylglycine [extracellular] + chloride [extracellular] + 3 Na+ [extracellular] -> 2-methylbutyrylglycine [cytosol] + chloride [cytosol] + 3 Na+ [cytosol] | several | - | SLC6A5 | -
MAR11453: 3-Methyl-Crotonyl-Glycine Transport, Extracellular | 3-methylcrotonoylglycine [cytosol] + chloride [cytosol] + 3 Na+ [cytosol] -> 3-methylcrotonoylglycine [extracellular] + chloride [extracellular] + 3 Na+ [extracellular] | several | - | SLC6A5 | -
MAR11453_REV: 3-Methyl-Crotonyl-Glycine Transport, Extracellular (reversible) | 3-methylcrotonoylglycine [extracellular] + chloride [extracellular] + 3 Na+ [extracellular] -> 3-methylcrotonoylglycine [cytosol] + chloride [cytosol] + 3 Na+ [cytosol] | several | - | SLC6A5 | -
MAR11456: Isovalerylglycine Transport, Extracellular | chloride [cytosol] + isovalerylglycine [cytosol] + 3 Na+ [cytosol] -> chloride [extracellular] + isovalerylglycine [extracellular] + 3 Na+ [extracellular] | several | - | SLC6A5 | -
MAR05455_EXP_2 | chloride [extracellular] + glycine [extracellular] + 2 Na+ [extracellular] -> chloride [cytosol] + glycine [cytosol] + 2 Na+ [cytosol] | several | - | SLC6A14 | -
MAR12757: uptake of Losartan-E3174 into hepatocytes | chloride [cytosol] + Losartan-E3174/ losartan-M6 [extracellular] -> chloride [extracellular] + Losartan-E3174/ losartan-M6 [cytosol] | several | - | - | -
MAR05457 | chloride [extracellular] + glycine [extracellular] + 3 Na+ [extracellular] -> chloride [cytosol] + glycine [cytosol] + 3 Na+ [cytosol] | several | - | SLC6A5 | -
MAR12771: uptake of Losartan-N2-glucuronide / Losartan-M7 into hepatocytes | chloride [cytosol] + Losartan-N2-glucuronide / Losartan-M7 [extracellular] -> chloride [extracellular] + Losartan-N2-glucuronide / Losartan-M7 [cytosol] | several | - | - | -
MAR06058 | chloride [extracellular] -> chloride [cytosol] | several | - | SLC26A7 or SLC26A9 | -
MAR12772: uptake of losartan via antiport into enterocytes | chloride [cytosol] + Losartan [extracellular] -> chloride [extracellular] + Losartan [cytosol] | several | - | - | -
MAR06524 | chloride [extracellular] + Na+ [extracellular] -> chloride [cytosol] + Na+ [cytosol] | several | - | SLC12A3 | -
MAR12859_REV: efflux of Torasemide-M1 into hepatic vein (reversible) | chloride [cytosol] + Torasemide-M1 [extracellular] -> chloride [extracellular] + Torasemide-M1 [cytosol] | several | - | - | -
MAR06525_EXP_1 | chloride [extracellular] + HCO3- [cytosol] -> chloride [cytosol] + HCO3- [extracellular] | several | - | SLC4A1 | -
MAR12861_REV: efflux of Torasemide-M3 into hepatic vein (reversible) | chloride [cytosol] + Torasemide-M3 [extracellular] -> chloride [extracellular] + Torasemide-M3 [cytosol] | several | - | - | -
MAR06525_EXP_2 | chloride [extracellular] + HCO3- [cytosol] -> chloride [cytosol] + HCO3- [extracellular] | several | - | SLC26A4 | -
MAR12863_REV: efflux of Torasemide-M5 into hepatic vein (reversible) | chloride [cytosol] + Torasemide-M5 [extracellular] -> chloride [extracellular] + Torasemide-M5 [cytosol] | several | - | - | -
MAR06525_EXP_3 | chloride [extracellular] + HCO3- [cytosol] -> chloride [cytosol] + HCO3- [extracellular] | several | - | SLC26A3 | -
MAR12866_REV: efflux of Torasemide into hepatic vein (reversible) | chloride [cytosol] + Torasemide [extracellular] -> chloride [extracellular] + Torasemide [cytosol] | several | - | - | -
MAR06525_EXP_4 | chloride [extracellular] + HCO3- [cytosol] -> chloride [cytosol] + HCO3- [extracellular] | several | - | SLC4A9 | -
MAR13027_REV: Chloride Hydroxide Mitochondrial Transport (reversible) | chloride [cytosol] + hydroxide [mitochondria] -> chloride [mitochondria] + hydroxide [cytosol] | several | - | - | -
MAR13027: Chloride Hydroxide Mitochondrial Transport | chloride [mitochondria] + hydroxide [cytosol] -> chloride [cytosol] + hydroxide [mitochondria] | several | - | - | -
MAR13077: CLCFTRtm | chloride [cytosol] <-> chloride [mitochondria] | several | - | - | -
MAR08745_REV: (reversible) | hydroxide [mitochondria] + thiamin-P [cytosol] -> hydroxide [cytosol] + thiamin-P [mitochondria] | several | - | - | -
MAR06533 | 2 chloride [extracellular] + hydroxide [cytosol] -> 2 chloride [cytosol] + hydroxide [extracellular] | several | - | SLC26A6 | -
MAR07682 | 5-formyl-THF [cytosol] + hydroxide [extracellular] -> 5-formyl-THF [extracellular] + hydroxide [cytosol] | several | - | SLC19A1 | -
MAR00050: 5-Formyltetrahydrofolate Transport via Anion Antiport | 5-formyl-THF [extracellular] + H2O [cytosol] -> 5-formyl-THF [cytosol] + H2O [extracellular] | several | - | SLC19A1 | -
MAR00050_REV: 5-Formyltetrahydrofolate Transport via Anion Antiport (reversible) | 5-formyl-THF [cytosol] + H2O [extracellular] -> 5-formyl-THF [extracellular] + H2O [cytosol] | several | - | SLC19A1 | -
MAR07682_REV: (reversible) | 5-formyl-THF [extracellular] + hydroxide [cytosol] -> 5-formyl-THF [cytosol] + hydroxide [extracellular] | several | - | SLC19A1 | -
MAR07683 | 5-methyl-THF [cytosol] + hydroxide [extracellular] -> 5-methyl-THF [extracellular] + hydroxide [cytosol] | several | - | SLC19A1 | -
MAR00053: 5-Methyltetrahydrofolate Transport via Anion Antiport | 5-methyl-THF [extracellular] + H2O [cytosol] -> 5-methyl-THF [cytosol] + H2O [extracellular] | several | - | SLC19A1 | -
MAR00053_REV: 5-Methyltetrahydrofolate Transport via Anion Antiport (reversible) | 5-methyl-THF [cytosol] + H2O [extracellular] -> 5-methyl-THF [extracellular] + H2O [cytosol] | several | - | SLC19A1 | -
MAR03916 | 5-methyl-THF [cytosol] <-> 5-methyl-THF [extracellular] | several | - | FOLR1 or FOLR3 | -
MAR07683_REV: (reversible) | 5-methyl-THF [extracellular] + hydroxide [cytosol] -> 5-methyl-THF [cytosol] + hydroxide [extracellular] | several | - | SLC19A1 | -
MAR07684 | folate [cytosol] + hydroxide [extracellular] -> folate [extracellular] + hydroxide [cytosol] | several | - | SLC19A1 | -
MAR01047: Folate Transport via Anion Antiport | folate [extracellular] + H2O [cytosol] -> folate [cytosol] + H2O [extracellular] | several | 3.1.3.11 | SLC19A1 | -
MAR01047_REV: Folate Transport via Anion Antiport (reversible) | folate [cytosol] + H2O [extracellular] -> folate [extracellular] + H2O [cytosol] | several | 3.1.3.11 | SLC19A1 | -
MAR05007 | folate [extracellular] -> folate [cytosol] | several | - | FOLR1 or FOLR3 or FOLR2 | -
MAR05006 | folate [cytosol] -> folate [mitochondria] | several | - | - | -
MAR09882_EXP_1: Folate Transport by ABCa11 | ATP [cytosol] + folate [cytosol] + H2O [cytosol] -> ADP [cytosol] + folate [extracellular] + H+ [cytosol] + Pi [cytosol] | several | - | ABCB4 | -
MAR06893: Transport of Folate | folate [extracellular] + H+ [extracellular] -> folate [cytosol] + H+ [cytosol] | several | - | SLC46A1 | -
MAR09882_EXP_2: Folate Transport by ABCa11 | ATP [cytosol] + folate [cytosol] + H2O [cytosol] -> ADP [cytosol] + folate [extracellular] + H+ [cytosol] + Pi [cytosol] | several | - | ABCC2 | -
MAR07684_REV: (reversible) | folate [extracellular] + hydroxide [cytosol] -> folate [cytosol] + hydroxide [extracellular] | several | - | SLC19A1 | -
MAR09882_EXP_3: Folate Transport by ABCa11 | ATP [cytosol] + folate [cytosol] + H2O [cytosol] -> ADP [cytosol] + folate [extracellular] + H+ [cytosol] + Pi [cytosol] | several | - | ABCC1 | -
MAR09883: Folate Transport by Oat1 | AKG [cytosol] + folate [extracellular] + Na+ [extracellular] -> AKG [extracellular] + folate [cytosol] + Na+ [cytosol] | several | - | SLC22A6 | -
MAR04933 | AKG [extracellular] + Na+ [extracellular] -> AKG [cytosol] + Na+ [cytosol] | several | - | SLC25A19 | -
MAR00713 | AKG [cytosol] + isocitrate [peroxisome] -> AKG [peroxisome] + isocitrate [cytosol] | several | - | HIF1A | -
MAR07797 | AKG [cytosol] <-> AKG [peroxisome] | several | - | - | -
MAR02216_REV: Mitochondrial Carrier (Mc) Tcdb:2.A.29.7.2 (reversible) | isocitrate [cytosol] + malate [mitochondria] -> isocitrate [mitochondria] + malate [cytosol] | several | - | SLC25A1 | -
MAR02216: Mitochondrial Carrier (Mc) Tcdb:2.A.29.7.2 | isocitrate [mitochondria] + malate [cytosol] -> isocitrate [cytosol] + malate [mitochondria] | several | - | SLC25A1 | -
MAR02303_REV: Mitochondrial Carrier (Mc) Tcdb:2.A.29.7.2 (reversible) | AKG [mitochondria] + isocitrate [cytosol] -> AKG [cytosol] + isocitrate [mitochondria] | several | - | SLC25A1 | -
MAR02303: Mitochondrial Carrier (Mc) Tcdb:2.A.29.7.2 | AKG [cytosol] + isocitrate [mitochondria] -> AKG [mitochondria] + isocitrate [cytosol] | several | - | SLC25A1 | -
MAR02405_REV: Mitochondrial Carrier (Mc) Tcdb:2.A.29.7.2 (reversible) | AKG [mitochondria] + citrate [cytosol] -> AKG [cytosol] + citrate [mitochondria] | several | - | SLC25A1 | -
MAR02405: Mitochondrial Carrier (Mc) Tcdb:2.A.29.7.2 | AKG [cytosol] + citrate [mitochondria] -> AKG [mitochondria] + citrate [cytosol] | several | - | SLC25A1 | -
MAR02416_REV: Mitochondrial Carrier (Mc) Tcdb:2.A.29.7.2 (reversible) | AKG [mitochondria] + cis-aconitate [cytosol] -> AKG [cytosol] + cis-aconitate [mitochondria] | several | - | SLC25A1 | -
MAR02416: Mitochondrial Carrier (Mc) Tcdb:2.A.29.7.2 | AKG [cytosol] + cis-aconitate [mitochondria] -> AKG [mitochondria] + cis-aconitate [cytosol] | several | - | SLC25A1 | -
MAR04237 | 2-oxoadipate [cytosol] + AKG [mitochondria] -> 2-oxoadipate [mitochondria] + AKG [cytosol] | several | - | SLC25A21 | -
MAR04237_REV: (reversible) | 2-oxoadipate [mitochondria] + AKG [cytosol] -> 2-oxoadipate [cytosol] + AKG [mitochondria] | several | - | SLC25A21 | -
MAR09967: Transport of 2-Oxoadipate by Alpha-Ketoglutarate Antiport | 2-oxoadipate [cytosol] + AKG [extracellular] -> 2-oxoadipate [extracellular] + AKG [cytosol] | several | 3.1.1.4 | - | -
MAR09967_REV: Transport of 2-Oxoadipate by Alpha-Ketoglutarate Antiport (reversible) | 2-oxoadipate [extracellular] + AKG [cytosol] -> 2-oxoadipate [cytosol] + AKG [extracellular] | several | 3.1.1.4 | - | -
MAR05992 | AKG [extracellular] + 3 Na+ [extracellular] -> AKG [cytosol] + 3 Na+ [cytosol] | several | - | SLC13A3 | -
MAR04851 | AKG [cytosol] + succinate [mitochondria] -> AKG [mitochondria] + succinate [cytosol] | several | - | SLC25A10 | -
MAR04851_REV: (reversible) | AKG [mitochondria] + succinate [cytosol] -> AKG [cytosol] + succinate [mitochondria] | several | - | SLC25A10 | -
MAR04852 | AKG [cytosol] + malate [mitochondria] -> AKG [mitochondria] + malate [cytosol] | several | - | SLC25A11 | -
MAR04852_REV: (reversible) | AKG [mitochondria] + malate [cytosol] -> AKG [cytosol] + malate [mitochondria] | several | - | SLC25A11 | -
MAR06014_EXP_1 | AKG [cytosol] + pyruvate [extracellular] -> AKG [extracellular] + pyruvate [cytosol] | several | - | SLC16A8 | -
MAR06014_REV_EXP_1: (reversible) | AKG [extracellular] + pyruvate [cytosol] -> AKG [cytosol] + pyruvate [extracellular] | several | - | SLC16A8 | -
MAR06014_EXP_2 | AKG [cytosol] + pyruvate [extracellular] -> AKG [extracellular] + pyruvate [cytosol] | several | - | SLC16A6 | -
MAR06014_REV_EXP_2: (reversible) | AKG [extracellular] + pyruvate [cytosol] -> AKG [cytosol] + pyruvate [extracellular] | several | - | SLC16A6 | -
MAR06014_EXP_3 | AKG [cytosol] + pyruvate [extracellular] -> AKG [extracellular] + pyruvate [cytosol] | several | - | SLC16A7 | -
MAR06014_REV_EXP_3: (reversible) | AKG [extracellular] + pyruvate [cytosol] -> AKG [cytosol] + pyruvate [extracellular] | several | - | SLC16A7 | -
MAR06014_EXP_4 | AKG [cytosol] + pyruvate [extracellular] -> AKG [extracellular] + pyruvate [cytosol] | several | - | SLC16A3 | -
MAR06014_REV_EXP_4: (reversible) | AKG [extracellular] + pyruvate [cytosol] -> AKG [cytosol] + pyruvate [extracellular] | several | - | SLC16A3 | -
MAR06014_EXP_5 | AKG [cytosol] + pyruvate [extracellular] -> AKG [extracellular] + pyruvate [cytosol] | several | - | SLC16A1 | -
MAR06014_REV_EXP_5: (reversible) | AKG [extracellular] + pyruvate [cytosol] -> AKG [cytosol] + pyruvate [extracellular] | several | - | SLC16A1 | -
MAR06014_EXP_6 | AKG [cytosol] + pyruvate [extracellular] -> AKG [extracellular] + pyruvate [cytosol] | several | - | SLC16A4 | -
MAR06014_REV_EXP_6: (reversible) | AKG [extracellular] + pyruvate [cytosol] -> AKG [cytosol] + pyruvate [extracellular] | several | - | SLC16A4 | -
MAR06014_EXP_7 | AKG [cytosol] + pyruvate [extracellular] -> AKG [extracellular] + pyruvate [cytosol] | several | - | SLC16A5 | -
MAR06014_REV_EXP_7: (reversible) | AKG [extracellular] + pyruvate [cytosol] -> AKG [cytosol] + pyruvate [extracellular] | several | - | SLC16A5 | -
MAR06022_EXP_1 | acetate [extracellular] + AKG [cytosol] -> acetate [cytosol] + AKG [extracellular] | several | - | SLC16A8 | -
MAR00061: Acetate Mitochondrial Transport via Proton Symport | acetate [cytosol] + H+ [cytosol] -> acetate [mitochondria] + H+ [mitochondria] | several | 2.1.1.4 | - | -
MAR00061_REV: Acetate Mitochondrial Transport via Proton Symport (reversible) | acetate [mitochondria] + H+ [mitochondria] -> acetate [cytosol] + H+ [cytosol] | several | 2.1.1.4 | - | -
MAR05292 | acetate [cytosol] <-> acetate [mitochondria] | several | - | SLC16A12 or SLC16A9 or SLC16A13 | -
MAR06001_EXP_1 | acetate [cytosol] + acetoacetate [extracellular] -> acetate [extracellular] + acetoacetate [cytosol] | several | - | SLC16A8 | -
MAR04934 | acetate [extracellular] + Na+ [extracellular] -> acetate [cytosol] + Na+ [cytosol] | several | - | - | -
MAR06001_EXP_2 | acetate [cytosol] + acetoacetate [extracellular] -> acetate [extracellular] + acetoacetate [cytosol] | several | - | SLC16A6 | -
MAR04935 | acetate [extracellular] + H+ [extracellular] -> acetate [cytosol] + H+ [cytosol] | several | - | SLC16A8 or SLC16A6 or SLC16A7 or SLC16A3 or SLC16A1 or SLC16A4 or SLC16A5 | -
MAR06001_EXP_3 | acetate [cytosol] + acetoacetate [extracellular] -> acetate [extracellular] + acetoacetate [cytosol] | several | - | SLC16A7 | -
MAR06001_REV_EXP_1: (reversible) | acetate [extracellular] + acetoacetate [cytosol] -> acetate [cytosol] + acetoacetate [extracellular] | several | - | SLC16A8 | -
MAR06001_EXP_4 | acetate [cytosol] + acetoacetate [extracellular] -> acetate [extracellular] + acetoacetate [cytosol] | several | - | SLC16A3 | -
MAR06001_REV_EXP_2: (reversible) | acetate [extracellular] + acetoacetate [cytosol] -> acetate [cytosol] + acetoacetate [extracellular] | several | - | SLC16A6 | -
MAR06001_EXP_5 | acetate [cytosol] + acetoacetate [extracellular] -> acetate [extracellular] + acetoacetate [cytosol] | several | - | SLC16A1 | -
MAR06001_REV_EXP_3: (reversible) | acetate [extracellular] + acetoacetate [cytosol] -> acetate [cytosol] + acetoacetate [extracellular] | several | - | SLC16A7 | -
MAR06001_EXP_6 | acetate [cytosol] + acetoacetate [extracellular] -> acetate [extracellular] + acetoacetate [cytosol] | several | - | SLC16A4 | -
MAR06001_REV_EXP_4: (reversible) | acetate [extracellular] + acetoacetate [cytosol] -> acetate [cytosol] + acetoacetate [extracellular] | several | - | SLC16A3 | -
MAR06001_EXP_7 | acetate [cytosol] + acetoacetate [extracellular] -> acetate [extracellular] + acetoacetate [cytosol] | several | - | SLC16A5 | -
MAR06001_REV_EXP_5: (reversible) | acetate [extracellular] + acetoacetate [cytosol] -> acetate [cytosol] + acetoacetate [extracellular] | several | - | SLC16A1 | -
MAR06008_REV_EXP_1: (reversible) | 2-hydroxybutyrate [extracellular] + acetate [cytosol] -> 2-hydroxybutyrate [cytosol] + acetate [extracellular] | several | - | SLC16A8 | -
MAR06006_EXP_1 | 2-hydroxybutyrate [cytosol] + acetoacetate [extracellular] -> 2-hydroxybutyrate [extracellular] + acetoacetate [cytosol] | several | - | SLC16A8 | -
MAR06006_REV_EXP_1: (reversible) | 2-hydroxybutyrate [extracellular] + acetoacetate [cytosol] -> 2-hydroxybutyrate [cytosol] + acetoacetate [extracellular] | several | - | SLC16A8 | -
MAR06006_EXP_2 | 2-hydroxybutyrate [cytosol] + acetoacetate [extracellular] -> 2-hydroxybutyrate [extracellular] + acetoacetate [cytosol] | several | - | SLC16A6 | -
MAR06006_REV_EXP_2: (reversible) | 2-hydroxybutyrate [extracellular] + acetoacetate [cytosol] -> 2-hydroxybutyrate [cytosol] + acetoacetate [extracellular] | several | - | SLC16A6 | -
MAR06006_EXP_3 | 2-hydroxybutyrate [cytosol] + acetoacetate [extracellular] -> 2-hydroxybutyrate [extracellular] + acetoacetate [cytosol] | several | - | SLC16A7 | -
MAR06006_REV_EXP_3: (reversible) | 2-hydroxybutyrate [extracellular] + acetoacetate [cytosol] -> 2-hydroxybutyrate [cytosol] + acetoacetate [extracellular] | several | - | SLC16A7 | -
MAR06006_EXP_4 | 2-hydroxybutyrate [cytosol] + acetoacetate [extracellular] -> 2-hydroxybutyrate [extracellular] + acetoacetate [cytosol] | several | - | SLC16A3 | -
MAR06006_REV_EXP_4: (reversible) | 2-hydroxybutyrate [extracellular] + acetoacetate [cytosol] -> 2-hydroxybutyrate [cytosol] + acetoacetate [extracellular] | several | - | SLC16A3 | -
MAR06006_EXP_5 | 2-hydroxybutyrate [cytosol] + acetoacetate [extracellular] -> 2-hydroxybutyrate [extracellular] + acetoacetate [cytosol] | several | - | SLC16A1 | -
MAR06006_REV_EXP_5: (reversible) | 2-hydroxybutyrate [extracellular] + acetoacetate [cytosol] -> 2-hydroxybutyrate [cytosol] + acetoacetate [extracellular] | several | - | SLC16A1 | -
MAR06006_EXP_6 | 2-hydroxybutyrate [cytosol] + acetoacetate [extracellular] -> 2-hydroxybutyrate [extracellular] + acetoacetate [cytosol] | several | - | SLC16A4 | -
MAR06006_REV_EXP_6: (reversible) | 2-hydroxybutyrate [extracellular] + acetoacetate [cytosol] -> 2-hydroxybutyrate [cytosol] + acetoacetate [extracellular] | several | - | SLC16A4 | -
MAR06006_EXP_7 | 2-hydroxybutyrate [cytosol] + acetoacetate [extracellular] -> 2-hydroxybutyrate [extracellular] + acetoacetate [cytosol] | several | - | SLC16A5 | -
MAR06006_REV_EXP_7: (reversible) | 2-hydroxybutyrate [extracellular] + acetoacetate [cytosol] -> 2-hydroxybutyrate [cytosol] + acetoacetate [extracellular] | several | - | SLC16A5 | -
MAR06007_EXP_1 | 2-hydroxybutyrate [cytosol] + pyruvate [extracellular] -> 2-hydroxybutyrate [extracellular] + pyruvate [cytosol] | several | - | SLC16A8 | -
MAR06007_REV_EXP_1: (reversible) | 2-hydroxybutyrate [extracellular] + pyruvate [cytosol] -> 2-hydroxybutyrate [cytosol] + pyruvate [extracellular] | several | - | SLC16A8 | -
MAR06007_EXP_2 | 2-hydroxybutyrate [cytosol] + pyruvate [extracellular] -> 2-hydroxybutyrate [extracellular] + pyruvate [cytosol] | several | - | SLC16A6 | -
MAR06007_REV_EXP_2: (reversible) | 2-hydroxybutyrate [extracellular] + pyruvate [cytosol] -> 2-hydroxybutyrate [cytosol] + pyruvate [extracellular] | several | - | SLC16A6 | -
MAR06007_EXP_3 | 2-hydroxybutyrate [cytosol] + pyruvate [extracellular] -> 2-hydroxybutyrate [extracellular] + pyruvate [cytosol] | several | - | SLC16A7 | -
MAR06007_REV_EXP_3: (reversible) | 2-hydroxybutyrate [extracellular] + pyruvate [cytosol] -> 2-hydroxybutyrate [cytosol] + pyruvate [extracellular] | several | - | SLC16A7 | -
MAR06007_EXP_4 | 2-hydroxybutyrate [cytosol] + pyruvate [extracellular] -> 2-hydroxybutyrate [extracellular] + pyruvate [cytosol] | several | - | SLC16A3 | -
MAR06007_REV_EXP_4: (reversible) | 2-hydroxybutyrate [extracellular] + pyruvate [cytosol] -> 2-hydroxybutyrate [cytosol] + pyruvate [extracellular] | several | - | SLC16A3 | -
MAR06007_EXP_5 | 2-hydroxybutyrate [cytosol] + pyruvate [extracellular] -> 2-hydroxybutyrate [extracellular] + pyruvate [cytosol] | several | - | SLC16A1 | -
MAR06007_REV_EXP_5: (reversible) | 2-hydroxybutyrate [extracellular] + pyruvate [cytosol] -> 2-hydroxybutyrate [cytosol] + pyruvate [extracellular] | several | - | SLC16A1 | -
MAR06007_EXP_6 | 2-hydroxybutyrate [cytosol] + pyruvate [extracellular] -> 2-hydroxybutyrate [extracellular] + pyruvate [cytosol] | several | - | SLC16A4 | -
MAR06007_REV_EXP_6: (reversible) | 2-hydroxybutyrate [extracellular] + pyruvate [cytosol] -> 2-hydroxybutyrate [cytosol] + pyruvate [extracellular] | several | - | SLC16A4 | -
MAR06007_EXP_7 | 2-hydroxybutyrate [cytosol] + pyruvate [extracellular] -> 2-hydroxybutyrate [extracellular] + pyruvate [cytosol] | several | - | SLC16A5 | -
MAR06007_REV_EXP_7: (reversible) | 2-hydroxybutyrate [extracellular] + pyruvate [cytosol] -> 2-hydroxybutyrate [cytosol] + pyruvate [extracellular] | several | - | SLC16A5 | -
MAR06008_EXP_1 | 2-hydroxybutyrate [cytosol] + acetate [extracellular] -> 2-hydroxybutyrate [extracellular] + acetate [cytosol] | several | - | SLC16A8 | -
MAR06008_REV_EXP_2: (reversible) | 2-hydroxybutyrate [extracellular] + acetate [cytosol] -> 2-hydroxybutyrate [cytosol] + acetate [extracellular] | several | - | SLC16A6 | -
MAR06008_EXP_2 | 2-hydroxybutyrate [cytosol] + acetate [extracellular] -> 2-hydroxybutyrate [extracellular] + acetate [cytosol] | several | - | SLC16A6 | -
MAR06008_REV_EXP_3: (reversible) | 2-hydroxybutyrate [extracellular] + acetate [cytosol] -> 2-hydroxybutyrate [cytosol] + acetate [extracellular] | several | - | SLC16A7 | -
MAR06008_EXP_3 | 2-hydroxybutyrate [cytosol] + acetate [extracellular] -> 2-hydroxybutyrate [extracellular] + acetate [cytosol] | several | - | SLC16A7 | -
MAR06008_REV_EXP_4: (reversible) | 2-hydroxybutyrate [extracellular] + acetate [cytosol] -> 2-hydroxybutyrate [cytosol] + acetate [extracellular] | several | - | SLC16A3 | -
MAR06008_EXP_4 | 2-hydroxybutyrate [cytosol] + acetate [extracellular] -> 2-hydroxybutyrate [extracellular] + acetate [cytosol] | several | - | SLC16A3 | -
MAR06008_REV_EXP_5: (reversible) | 2-hydroxybutyrate [extracellular] + acetate [cytosol] -> 2-hydroxybutyrate [cytosol] + acetate [extracellular] | several | - | SLC16A1 | -
MAR06008_EXP_5 | 2-hydroxybutyrate [cytosol] + acetate [extracellular] -> 2-hydroxybutyrate [extracellular] + acetate [cytosol] | several | - | SLC16A1 | -
MAR06008_REV_EXP_6: (reversible) | 2-hydroxybutyrate [extracellular] + acetate [cytosol] -> 2-hydroxybutyrate [cytosol] + acetate [extracellular] | several | - | SLC16A4 | -
MAR06008_EXP_6 | 2-hydroxybutyrate [cytosol] + acetate [extracellular] -> 2-hydroxybutyrate [extracellular] + acetate [cytosol] | several | - | SLC16A4 | -
MAR06008_REV_EXP_7: (reversible) | 2-hydroxybutyrate [extracellular] + acetate [cytosol] -> 2-hydroxybutyrate [cytosol] + acetate [extracellular] | several | - | SLC16A5 | -
MAR06008_EXP_7 | 2-hydroxybutyrate [cytosol] + acetate [extracellular] -> 2-hydroxybutyrate [extracellular] + acetate [cytosol] | several | - | SLC16A5 | -
MAR06009_REV_EXP_1: (reversible) | 2-hydroxybutyrate [extracellular] + formate [cytosol] -> 2-hydroxybutyrate [cytosol] + formate [extracellular] | several | - | SLC16A8 | -
MAR06009_EXP_1 | 2-hydroxybutyrate [cytosol] + formate [extracellular] -> 2-hydroxybutyrate [extracellular] + formate [cytosol] | several | - | SLC16A8 | -
MAR06009_REV_EXP_2: (reversible) | 2-hydroxybutyrate [extracellular] + formate [cytosol] -> 2-hydroxybutyrate [cytosol] + formate [extracellular] | several | - | SLC16A6 | -
MAR06009_EXP_2 | 2-hydroxybutyrate [cytosol] + formate [extracellular] -> 2-hydroxybutyrate [extracellular] + formate [cytosol] | several | - | SLC16A6 | -
MAR06009_REV_EXP_3: (reversible) | 2-hydroxybutyrate [extracellular] + formate [cytosol] -> 2-hydroxybutyrate [cytosol] + formate [extracellular] | several | - | SLC16A7 | -
MAR06009_EXP_3 | 2-hydroxybutyrate [cytosol] + formate [extracellular] -> 2-hydroxybutyrate [extracellular] + formate [cytosol] | several | - | SLC16A7 | -
MAR06009_REV_EXP_4: (reversible) | 2-hydroxybutyrate [extracellular] + formate [cytosol] -> 2-hydroxybutyrate [cytosol] + formate [extracellular] | several | - | SLC16A3 | -
MAR06009_EXP_4 | 2-hydroxybutyrate [cytosol] + formate [extracellular] -> 2-hydroxybutyrate [extracellular] + formate [cytosol] | several | - | SLC16A3 | -
MAR06009_REV_EXP_5: (reversible) | 2-hydroxybutyrate [extracellular] + formate [cytosol] -> 2-hydroxybutyrate [cytosol] + formate [extracellular] | several | - | SLC16A1 | -
MAR06009_EXP_5 | 2-hydroxybutyrate [cytosol] + formate [extracellular] -> 2-hydroxybutyrate [extracellular] + formate [cytosol] | several | - | SLC16A1 | -
MAR06009_REV_EXP_6: (reversible) | 2-hydroxybutyrate [extracellular] + formate [cytosol] -> 2-hydroxybutyrate [cytosol] + formate [extracellular] | several | - | SLC16A4 | -
MAR06009_EXP_6 | 2-hydroxybutyrate [cytosol] + formate [extracellular] -> 2-hydroxybutyrate [extracellular] + formate [cytosol] | several | - | SLC16A4 | -
MAR06009_REV_EXP_7: (reversible) | 2-hydroxybutyrate [extracellular] + formate [cytosol] -> 2-hydroxybutyrate [cytosol] + formate [extracellular] | several | - | SLC16A5 | -
MAR06009_EXP_7 | 2-hydroxybutyrate [cytosol] + formate [extracellular] -> 2-hydroxybutyrate [extracellular] + formate [cytosol] | several | - | SLC16A5 | -
MAR06010_REV_EXP_1: (reversible) | 2-hydroxybutyrate [extracellular] + propanoate [cytosol] -> 2-hydroxybutyrate [cytosol] + propanoate [extracellular] | several | - | SLC16A8 | -
MAR06010_EXP_1 | 2-hydroxybutyrate [cytosol] + propanoate [extracellular] -> 2-hydroxybutyrate [extracellular] + propanoate [cytosol] | several | - | SLC16A8 | -
MAR06010_REV_EXP_2: (reversible) | 2-hydroxybutyrate [extracellular] + propanoate [cytosol] -> 2-hydroxybutyrate [cytosol] + propanoate [extracellular] | several | - | SLC16A6 | -
MAR06010_EXP_2 | 2-hydroxybutyrate [cytosol] + propanoate [extracellular] -> 2-hydroxybutyrate [extracellular] + propanoate [cytosol] | several | - | SLC16A6 | -
MAR06010_REV_EXP_3: (reversible) | 2-hydroxybutyrate [extracellular] + propanoate [cytosol] -> 2-hydroxybutyrate [cytosol] + propanoate [extracellular] | several | - | SLC16A7 | -
MAR06010_EXP_3 | 2-hydroxybutyrate [cytosol] + propanoate [extracellular] -> 2-hydroxybutyrate [extracellular] + propanoate [cytosol] | several | - | SLC16A7 | -
MAR06010_REV_EXP_4: (reversible) | 2-hydroxybutyrate [extracellular] + propanoate [cytosol] -> 2-hydroxybutyrate [cytosol] + propanoate [extracellular] | several | - | SLC16A3 | -
MAR06010_EXP_4 | 2-hydroxybutyrate [cytosol] + propanoate [extracellular] -> 2-hydroxybutyrate [extracellular] + propanoate [cytosol] | several | - | SLC16A3 | -
MAR06010_REV_EXP_5: (reversible) | 2-hydroxybutyrate [extracellular] + propanoate [cytosol] -> 2-hydroxybutyrate [cytosol] + propanoate [extracellular] | several | - | SLC16A1 | -
MAR06010_EXP_5 | 2-hydroxybutyrate [cytosol] + propanoate [extracellular] -> 2-hydroxybutyrate [extracellular] + propanoate [cytosol] | several | - | SLC16A1 | -
MAR06010_REV_EXP_6: (reversible) | 2-hydroxybutyrate [extracellular] + propanoate [cytosol] -> 2-hydroxybutyrate [cytosol] + propanoate [extracellular] | several | - | SLC16A4 | -
MAR06010_EXP_6 | 2-hydroxybutyrate [cytosol] + propanoate [extracellular] -> 2-hydroxybutyrate [extracellular] + propanoate [cytosol] | several | - | SLC16A4 | -
MAR06010_REV_EXP_7: (reversible) | 2-hydroxybutyrate [extracellular] + propanoate [cytosol] -> 2-hydroxybutyrate [cytosol] + propanoate [extracellular] | several | - | SLC16A5 | -
MAR06010_EXP_7 | 2-hydroxybutyrate [cytosol] + propanoate [extracellular] -> 2-hydroxybutyrate [extracellular] + propanoate [cytosol] | several | - | SLC16A5 | -
MAR06011_REV_EXP_1: (reversible) | 2-hydroxybutyrate [extracellular] + L-lactate [cytosol] -> 2-hydroxybutyrate [cytosol] + L-lactate [extracellular] | several | - | SLC16A8 | -
MAR06011_EXP_1 | 2-hydroxybutyrate [cytosol] + L-lactate [extracellular] -> 2-hydroxybutyrate [extracellular] + L-lactate [cytosol] | several | - | SLC16A8 | -
MAR06011_REV_EXP_2: (reversible) | 2-hydroxybutyrate [extracellular] + L-lactate [cytosol] -> 2-hydroxybutyrate [cytosol] + L-lactate [extracellular] | several | - | SLC16A6 | -
MAR06011_EXP_2 | 2-hydroxybutyrate [cytosol] + L-lactate [extracellular] -> 2-hydroxybutyrate [extracellular] + L-lactate [cytosol] | several | - | SLC16A6 | -
MAR06011_REV_EXP_3: (reversible) | 2-hydroxybutyrate [extracellular] + L-lactate [cytosol] -> 2-hydroxybutyrate [cytosol] + L-lactate [extracellular] | several | - | SLC16A7 | -
MAR06011_EXP_3 | 2-hydroxybutyrate [cytosol] + L-lactate [extracellular] -> 2-hydroxybutyrate [extracellular] + L-lactate [cytosol] | several | - | SLC16A7 | -
MAR06011_REV_EXP_4: (reversible) | 2-hydroxybutyrate [extracellular] + L-lactate [cytosol] -> 2-hydroxybutyrate [cytosol] + L-lactate [extracellular] | several | - | SLC16A3 | -
MAR06011_EXP_4 | 2-hydroxybutyrate [cytosol] + L-lactate [extracellular] -> 2-hydroxybutyrate [extracellular] + L-lactate [cytosol] | several | - | SLC16A3 | -
MAR06011_REV_EXP_5: (reversible) | 2-hydroxybutyrate [extracellular] + L-lactate [cytosol] -> 2-hydroxybutyrate [cytosol] + L-lactate [extracellular] | several | - | SLC16A1 | -
MAR06011_EXP_5 | 2-hydroxybutyrate [cytosol] + L-lactate [extracellular] -> 2-hydroxybutyrate [extracellular] + L-lactate [cytosol] | several | - | SLC16A1 | -
MAR06011_REV_EXP_6: (reversible) | 2-hydroxybutyrate [extracellular] + L-lactate [cytosol] -> 2-hydroxybutyrate [cytosol] + L-lactate [extracellular] | several | - | SLC16A4 | -
MAR06011_EXP_6 | 2-hydroxybutyrate [cytosol] + L-lactate [extracellular] -> 2-hydroxybutyrate [extracellular] + L-lactate [cytosol] | several | - | SLC16A4 | -
MAR06011_REV_EXP_7: (reversible) | 2-hydroxybutyrate [extracellular] + L-lactate [cytosol] -> 2-hydroxybutyrate [cytosol] + L-lactate [extracellular] | several | - | SLC16A5 | -
MAR06011_EXP_7 | 2-hydroxybutyrate [cytosol] + L-lactate [extracellular] -> 2-hydroxybutyrate [extracellular] + L-lactate [cytosol] | several | - | SLC16A5 | -
MAR06012_REV_EXP_1: (reversible) | 2-hydroxybutyrate [extracellular] + butyrate [cytosol] -> 2-hydroxybutyrate [cytosol] + butyrate [extracellular] | several | - | SLC16A8 | -
MAR06012_EXP_1 | 2-hydroxybutyrate [cytosol] + butyrate [extracellular] -> 2-hydroxybutyrate [extracellular] + butyrate [cytosol] | several | - | SLC16A8 | -
MAR06012_REV_EXP_2: (reversible) | 2-hydroxybutyrate [extracellular] + butyrate [cytosol] -> 2-hydroxybutyrate [cytosol] + butyrate [extracellular] | several | - | SLC16A6 | -
MAR06012_EXP_2 | 2-hydroxybutyrate [cytosol] + butyrate [extracellular] -> 2-hydroxybutyrate [extracellular] + butyrate [cytosol] | several | - | SLC16A6 | -
MAR06012_REV_EXP_3: (reversible) | 2-hydroxybutyrate [extracellular] + butyrate [cytosol] -> 2-hydroxybutyrate [cytosol] + butyrate [extracellular] | several | - | SLC16A7 | -
MAR06012_EXP_3 | 2-hydroxybutyrate [cytosol] + butyrate [extracellular] -> 2-hydroxybutyrate [extracellular] + butyrate [cytosol] | several | - | SLC16A7 | -
MAR06012_REV_EXP_4: (reversible) | 2-hydroxybutyrate [extracellular] + butyrate [cytosol] -> 2-hydroxybutyrate [cytosol] + butyrate [extracellular] | several | - | SLC16A3 | -
MAR06012_EXP_4 | 2-hydroxybutyrate [cytosol] + butyrate [extracellular] -> 2-hydroxybutyrate [extracellular] + butyrate [cytosol] | several | - | SLC16A3 | -
MAR06012_REV_EXP_5: (reversible) | 2-hydroxybutyrate [extracellular] + butyrate [cytosol] -> 2-hydroxybutyrate [cytosol] + butyrate [extracellular] | several | - | SLC16A1 | -
MAR06012_EXP_5 | 2-hydroxybutyrate [cytosol] + butyrate [extracellular] -> 2-hydroxybutyrate [extracellular] + butyrate [cytosol] | several | - | SLC16A1 | -
MAR06012_REV_EXP_6: (reversible) | 2-hydroxybutyrate [extracellular] + butyrate [cytosol] -> 2-hydroxybutyrate [cytosol] + butyrate [extracellular] | several | - | SLC16A4 | -
MAR06012_EXP_6 | 2-hydroxybutyrate [cytosol] + butyrate [extracellular] -> 2-hydroxybutyrate [extracellular] + butyrate [cytosol] | several | - | SLC16A4 | -
MAR06012_REV_EXP_7: (reversible) | 2-hydroxybutyrate [extracellular] + butyrate [cytosol] -> 2-hydroxybutyrate [cytosol] + butyrate [extracellular] | several | - | SLC16A5 | -
MAR06012_EXP_7 | 2-hydroxybutyrate [cytosol] + butyrate [extracellular] -> 2-hydroxybutyrate [extracellular] + butyrate [cytosol] | several | - | SLC16A5 | -